Purine and Pyrimidine Biosynthesis in an organism or community that the file does not name
Subsystem of 1234_or_mb1_mdr_rdr_dp_mb2_lib_bz_fix (JorgeAEP/JorgeEspejel_MasterThesis), a genome-scale metabolic model of an organism or community that the file does not name. It holds 28 reactions and 35 genes.
The model file names no subsystems; reactions are grouped by the subsystem or pathway that their identifiers have in BiGG, VMH, KEGG or MetaCyc, so a group may be only a fragment of its pathway.

- L-Aspartate + GTP + IMP → N6-(1,2-Dicarboxyethyl)-AMP + GDP + 2 H+ + Phosphate in the cytosol. Adenylosuccinate synthase (EC 6.3.4.4), encoded by ECPGAH_02994. Rhea 15753, 15754; KEGG R01135; MetaNetX MNXR95495.
- N6-(1,2-Dicarboxyethyl)-AMP ⇌ AMP + Fumarate in the cytosol. Adenylsuccinate lyase (EC 4.3.2.2), encoded by ECPGAH_04053. Rhea 16853, 16854; KEGG R01083; MetaNetX MNXR95493.
- (S)-2-[5-Amino-1-(5-phospho-D-ribosyl)imidazole-4-carboxamido]succinate ⇌ 5-Amino-1-(5-Phospho-D-ribosyl)imidazole-4-carboxamide + Fumarate in the cytosol. Adenylosuccinate lyase (EC 4.3.2.2), encoded by ECPGAH_04053. Rhea 23920, 23921; KEGG R04559; MetaNetX MNXR108966.
- 10-Formyltetrahydrofolate + 5-Amino-1-(5-Phospho-D-ribosyl)imidazole-4-carboxamide ⇌ 5-Formamido-1-(5-phospho-D-ribosyl)imidazole-4-carboxamide + 5,6,7,8-Tetrahydrofolate in the cytosol. Phosphoribosylaminoimidazolecarboxamide formyltransferase (EC 2.1.2.3), encoded by ECPGAH_01793. Rhea 22192, 22193; KEGG R04560; MetaNetX MNXR95639.
- H2O + IMP ⇌ 5-Formamido-1-(5-phospho-D-ribosyl)imidazole-4-carboxamide in the cytosol. IMP cyclohydrolase (EC 2.1.2.3, 3.5.4.10), encoded by ECPGAH_01793. Rhea 18445, 18446; KEGG R01127; MetaNetX MNXR100783.
- 10-Formyltetrahydrofolate + N1-(5-Phospho-D-ribosyl)glycinamide ⇌ N2-Formyl-N1-(5-phospho-D-ribosyl)glycinamide + H+ + 5,6,7,8-Tetrahydrofolate in the cytosol. Phosphoribosylglycinamide formyltransferase (EC 2.1.2.2), encoded by ECPGAH_00262 or ECPGAH_00263 or ECPGAH_03797. Rhea 15053, 15054; KEGG R04325; MetaNetX MNXR99623.
- ATP + N2-Formyl-N1-(5-phospho-D-ribosyl)glycinamide + L-Glutamine + H2O → ADP + 2-(Formamido)-N1-(5-phospho-D-ribosyl)acetamidine + L-Glutamate + 2 H+ + Phosphate in the cytosol. Phosphoribosylformylglycinamidine synthase (EC 6.3.5.3), encoded by ECPGAH_04060 or ECPGAH_04063 or (ECPGAH_04058 and ECPGAH_04060 and ECPGAH_04063). Rhea 17129, 17130; MetaNetX MNXR138721.
- ATP + 2-(Formamido)-N1-(5-phospho-D-ribosyl)acetamidine → ADP + 5-amino-1-(5-phospho-D-ribosyl)imidazole + H+ + Phosphate in the cytosol. Phosphoribosylaminoimidazole synthase (EC 6.3.3.1), encoded by ECPGAH_00262. Rhea 23032, 23033; MetaNetX MNXR138720.
- 5-amino-1-(5-phospho-D-ribosyl)imidazole + ATP + Bicarbonate → 5-phosphoribosyl-5-carboxyaminoimidazole + ADP + H+ + Phosphate in the cytosol. Phosphoribosylaminoimidazole carboxylase (EC 6.3.4.18), encoded by ECPGAH_02791. Rhea 19317, 19318; MetaNetX MNXR95644.
- 5-amino-1-(5-phospho-D-ribosyl)imidazole-4-carboxylate ⇌ 5-phosphoribosyl-5-carboxyaminoimidazole in the cytosol. Phosphoribosylaminoimidazole carboxylase (mutase rxn) (EC 5.4.99.18), encoded by ECPGAH_02792. Rhea 13193, 13194; KEGG R07405; MetaNetX MNXR95645.
- (S)-Dihydroorotate + Fumarate → Orotate + Succinate in the cytosol. Fumarate dependent DHORD (EC 1.3.98.1), encoded by ECPGAH_05044. Rhea 30059, 30060; KEGG R01867; MetaNetX MNXR97425.
- Orotate + 5-Phospho-alpha-D-ribose 1-diphosphate → Orotidine 5'-phosphate + Diphosphate in the cytosol. Orotate phosphoribosyltransferase (EC 2.4.2.10), encoded by ECPGAH_01174. Rhea 10380, 10381; KEGG R01870; MetaNetX MNXR102231.
- H+ + Orotidine 5'-phosphate → CO2 + UMP in the cytosol. Orotidine-5'-phosphate decarboxylase (EC 4.1.1.23), encoded by ECPGAH_01292. Rhea 11596, 11597; KEGG R00965; MetaNetX MNXR102190.
- L-Aspartate + Carbamoyl phosphate → N-Carbamoyl-L-aspartate + H+ + Phosphate in the cytosol. Aspartate carbamoyltransferase (EC 2.1.3.2), encoded by ECPGAH_00105. Rhea 20013, 20014; KEGG R01397; MetaNetX MNXR96080.
- (S)-Dihydroorotate + H2O ⇌ N-Carbamoyl-L-aspartate + H+ in the cytosol. Dihydroorotase (EC 3.5.2.3), encoded by ECPGAH_00106 or ECPGAH_01177 or ECPGAH_02356. Rhea 24296, 24297; KEGG R01993; MetaNetX MNXR97428.
- ATP + L-Glutamine + H2O + UTP → ADP + CTP + L-Glutamate + 2 H+ + Phosphate in the cytosol. CTP synthase (glutamine) (EC 6.3.4.2), encoded by ECPGAH_03942. Rhea 26426, 26427; KEGG R00573; MetaNetX MNXR96945.
- (S)-Dihydroorotate + Ubiquinone-8 → Orotate + Ubiquinol-8 in the cytosol. Dihydoorotic acid dehydrogenase (quinone8), encoded by ECPGAH_05044. Rhea 28687, 28688; MetaNetX MNXR97418.
- (S)-Dihydroorotate + Menaquinone 8 → Menaquinol 8 + Orotate in the cytosol. Dihydroorotic acid (menaquinone-8), encoded by ECPGAH_05044 or ECPGAH_05266 or (ECPGAH_05265 and ECPGAH_05266). Rhea 29199, 29200; MetaNetX MNXR97421.
- (S)-Dihydroorotate + O2 → Hydrogen peroxide + Orotate in the cytosol. Dihydoorotic acid dehydrogenase  irreversible (EC 1.3.99.11), encoded by ECPGAH_03872 or ECPGAH_05044 or (ECPGAH_05265 and ECPGAH_05266). Rhea 15441, 15442; MetaNetX MNXR97426.
- L-Glutamine + H2O + 5-Phospho-alpha-D-ribose 1-diphosphate → L-Glutamate + Diphosphate + 5-Phospho-beta-D-ribosylamine in the cytosol. Glutamine phosphoribosyldiphosphate amidotransferase (EC 2.4.2.14), encoded by ECPGAH_00319. Rhea 14905, 14906; KEGG R01072; MetaNetX MNXR100287.
- ATP + Glycine + 5-Phospho-beta-D-ribosylamine ⇌ ADP + N1-(5-Phospho-D-ribosyl)glycinamide + H+ + Phosphate in the cytosol. Phosphoribosylglycinamide synthase (EC 6.3.4.13), encoded by ECPGAH_00262 or ECPGAH_00807. KEGG R04144; MetaNetX MNXR103139.
- ATP + Formate + N1-(5-Phospho-D-ribosyl)glycinamide → ADP + N2-Formyl-N1-(5-phospho-D-ribosyl)glycinamide + H+ + Phosphate in the cytosol. GAR transformylase-T (EC 2.1.2.-), encoded by ECPGAH_03797. Rhea 24829, 24830; KEGG R06974; MetaNetX MNXR100042.
- H2O + IMP + Nicotinamide adenine dinucleotide → H+ + Nicotinamide adenine dinucleotide - reduced + Xanthosine 5'-phosphate in the cytosol. IMP dehydrogenase (EC 1.1.1.205), encoded by ECPGAH_00946 or ECPGAH_02363 or ECPGAH_03862. Rhea 11708, 11709; KEGG R01130; MetaNetX MNXR100830.
- ATP + Ammonium + Xanthosine 5'-phosphate → AMP + GMP + 2 H+ + Diphosphate in the cytosol. GMP synthase (EC 6.3.5.2), encoded by ECPGAH_01309. Rhea 18301, 18302; KEGG R01230; MetaNetX MNXR100383.
- DATP + GMP ⇌ DADP + GDP in the cytosol. Guanylate kinase  GMPdATP (EC 2.7.4.8), encoded by ECPGAH_00302. MetaNetX MNXR100145.
- ATP + L-Glutamine + H2O + Xanthosine 5'-phosphate → AMP + L-Glutamate + GMP + 2 H+ + Diphosphate in the cytosol. GMP synthase (EC 6.3.5.2), encoded by ECPGAH_01309. Rhea 11680, 11681; KEGG R01231; MetaNetX MNXR100384.
- 5-amino-1-(5-phospho-D-ribosyl)imidazole-4-carboxylate + L-Aspartate + ATP → (S)-2-[5-Amino-1-(5-phospho-D-ribosyl)imidazole-4-carboxamido]succinate + ADP + H+ + Phosphate in the cytosol. Phosphoribosylaminoimidazolesuccinocarboxamide synthase (EC 6.3.2.6), encoded by ECPGAH_01891 or ECPGAH_04057. Rhea 22628, 22629; KEGG R04591; MetaNetX MNXR108987.
- Alpha-D-Ribose 5-phosphate + Uracil ⇌ H2O + Pseudouridine 5 phosphate in the cytosol. YUMP synthetase, encoded by ECPGAH_01613 or ECPGAH_02457 or (ECPGAH_00860 and ECPGAH_03003). MetaNetX MNXR103310.